Cysteine and methionine metabolism in an organism or community that the file does not name
Subsystem of bin44.fa_assembly.RAST.mdl (vicru93/Community-scale-metabolic-modelling-in-AD), a genome-scale metabolic model of an organism or community that the file does not name. It holds 13 reactions and 20 genes.
The model file names no subsystems; reactions are grouped by the subsystem or pathway that their identifiers have in BiGG, VMH, KEGG or MetaCyc, so a group may be only a fragment of its pathway.

1. acetyl-CoA:L-serine O-acetyltransferase, EC 2.3.1.30
   Acetyl-CoA + L-Serine -> CoA + O-Acetyl-L-serine  (cytosol)
   Genes: bin44.fa_assembly.RAST.CDS.406_mRNA and bin44.fa_assembly.RAST.CDS.406

2. O3-acetyl-L-serine:hydrogen-sulfide 2-amino-2-carboxyethyltransferase, EC 2.5.1.47, 2.5.1.65
   H2S + O-Acetyl-L-serine -> Acetate + L-Cysteine  (cytosol)
   Genes: bin44.fa_assembly.RAST.CDS.405 and bin44.fa_assembly.RAST.CDS.405_mRNA

3. L-Cysteine:2-oxoglutarate aminotransferase, EC 2.6.1.1, 2.6.1.3
   2-Oxoglutarate + L-Cysteine <-> L-Glutamate + Mercaptopyruvate  (cytosol)
   Genes: bin44.fa_assembly.RAST.CDS.1368 and bin44.fa_assembly.RAST.CDS.1604_mRNA and bin44.fa_assembly.RAST.CDS.1604

4. L-Cysteate:2-oxoglutarate aminotransferase, EC 2.6.1.1
   2-Oxoglutarate + L-Cysteate <-> L-Glutamate + 3-Sulfopyruvate  (cytosol)
   Genes: bin44.fa_assembly.RAST.CDS.1368 and bin44.fa_assembly.RAST.CDS.1604_mRNA and bin44.fa_assembly.RAST.CDS.1604

5. (R)-2-hydroxyacid:NAD+ oxidoreductase, EC 1.1.1.272, 1.1.1.337
   NAD + (2R)-3-Sulfolactate <-> NADH + H+ + 3-Sulfopyruvate  (cytosol)
   Genes: bin44.fa_assembly.RAST.CDS.1880 and bin44.fa_assembly.RAST.CDS.1880_mRNA

6. 5-Methylthio-5-deoxy-D-ribose-1-phosphate ketol-isomerase, EC 5.3.1.23
   methylthioribose-1-phosphate <-> methylthioribulose-1-phosphate  (cytosol)
   Genes: bin44.fa_assembly.RAST.CDS.247_mRNA and bin44.fa_assembly.RAST.CDS.247

7. ATP:L-methionine S-adenosyltransferase, EC 2.5.1.6
   H2O + ATP + L-Methionine -> Phosphate + PPi + S-Adenosyl-L-methionine + H+  (cytosol)
   Genes: bin44.fa_assembly.RAST.CDS.1757 and bin44.fa_assembly.RAST.CDS.2168 and bin44.fa_assembly.RAST.CDS.2168_mRNA and bin44.fa_assembly.RAST.CDS.1757_mRNA

8. S-Adenosyl-L-methionine:L-homocysteine S-methyltransferase, EC 2.1.1.10
   S-Adenosyl-L-methionine + Homocysteine -> S-Adenosyl-homocysteine + L-Methionine + H+  (cytosol)

9. S-Adenosyl-L-homocysteine hydrolase, EC 3.3.1.1
   H2O + S-Adenosyl-homocysteine -> Homocysteine + Adenosine  (cytosol)
   Genes: bin44.fa_assembly.RAST.CDS.250_mRNA and bin44.fa_assembly.RAST.CDS.250

10. L-methionine:oxidized-thioredoxin S-oxidoreductase, EC 1.8.4.14, 1.8.4.13
   H2O + L-Methionine + trdox <-> L-Methionine S-oxide + trdrd  (cytosol)
   Genes: bin44.fa_assembly.RAST.CDS.1949 or (bin44.fa_assembly.RAST.CDS.1133_mRNA and bin44.fa_assembly.RAST.CDS.1133)

11. S-adenosyl-L-methionine carboxy-lyase [(5-deoxy-5-adenosyl)(3-aminopropyl)methylsulfonium-forming], EC 4.1.1.50
   S-Adenosyl-L-methionine + H+ -> CO2 + S-Adenosylmethioninamine  (cytosol)

12. S-Adenosylmethioninamine:putrescine 3-aminopropyltransferase, EC 2.5.1.16
   S-Adenosylmethioninamine + Putrescine -> H+ + 5-Methylthioadenosine + Spermidine  (cytosol)

13. S-adenosyl-L-methionine methylthioadenosine-lyase (1-aminocyclopropane-1-carboxylate-forming), EC 4.4.1.14
   H+ + 5-Methylthioadenosine + 1-Aminocyclopropane-1-carboxylate -> S-Adenosyl-L-methionine  (cytosol)

Genes: bin44.fa_assembly.RAST.CDS.406_mRNA, bin44.fa_assembly.RAST.CDS.406, bin44.fa_assembly.RAST.CDS.405, bin44.fa_assembly.RAST.CDS.405_mRNA, bin44.fa_assembly.RAST.CDS.247_mRNA, bin44.fa_assembly.RAST.CDS.247, bin44.fa_assembly.RAST.CDS.1757, bin44.fa_assembly.RAST.CDS.2168, bin44.fa_assembly.RAST.CDS.2168_mRNA, bin44.fa_assembly.RAST.CDS.1757_mRNA, bin44.fa_assembly.RAST.CDS.1368, bin44.fa_assembly.RAST.CDS.1604_mRNA, bin44.fa_assembly.RAST.CDS.1604, bin44.fa_assembly.RAST.CDS.1949, bin44.fa_assembly.RAST.CDS.1133_mRNA, bin44.fa_assembly.RAST.CDS.1133, bin44.fa_assembly.RAST.CDS.250_mRNA, bin44.fa_assembly.RAST.CDS.250, bin44.fa_assembly.RAST.CDS.1880, bin44.fa_assembly.RAST.CDS.1880_mRNA